AGORA2 Acinetobacter baumannii OIFC109: Others
Organism: Acinetobacter baumannii OIFC109
4 reactions and 8 genes.

1. Malonate decarboxylase, EC 4.1.1.89
   Malonate + H+ → Acetate + CO2  (cytosol)
   Genes: ACIN5109_RS05465 and unknown gene and ACIN5109_RS05460 and unknown gene and ACIN5109_RS05470 and unknown gene and ACIN5109_RS05480

2. NADPH protein-disulfide oxidoreductase
   NADP+ + Protein dithiol ⇌ H+ + NADPH + Protein disulfide  (cytosol)
   Genes: ACIN5109_RS14085

3. Tricarballylate oxidase
   Ubiquinone-8 + Tricarballylate → cis-Aconitate + Ubiquinol-8  (cytosol)
   Genes: ACIN5109_RS21545 and ACIN5109_RS21550

4. Peptide-methionine thioredoxin-disulfide S-oxidoreductase
   H2O + Peptide-L-methionine + Oxidized thioredoxin ⇌ Peptide-L-methionine (R)-S-oxide + Reduced thioredoxin  (cytosol)
   Genes: ACIN5109_RS05255

Genes: ACIN5109_RS05465, ACIN5109_RS05460, ACIN5109_RS05470, ACIN5109_RS05480, ACIN5109_RS14085, ACIN5109_RS21545, ACIN5109_RS21550, ACIN5109_RS05255